Cardiolipin Biosynthesis CL(22:5(7Z,10Z,13Z,16Z,19Z)/16:1(9Z)/20:4(5Z,8Z,11Z,14Z)/22:5(4Z,7Z,10Z,13Z,16Z)) (SMP0689998)

Organism: Rattus norvegicus
Category: Metabolite Pathway / Metabolic

Description:
Cardiolipin (CL) is an important component of the inner mitochondrial membrane where it constitutes about 20% of the total lipid composition. It is essential for the optimal function of numerous enzymes that are involved in mitochondrial energy metabolism (Wikipedia). Cardiolipin biosynthesis occurs mainly in the mitochondria, but there also exists an alternative synthesis route for CDP-diacylglycerol that takes place in the endoplasmic reticulum. This second route may supplement this pathway. All membrane-localized enzymes are coloured dark green in the image. First, dihydroxyacetone phosphate (or glycerone phosphate) from glycolysis is used by the cytosolic enzyme glycerol-3-phosphate dehydrogenase [NAD(+)] to synthesize sn-glycerol 3-phosphate. Second, the mitochondrial outer membrane enzyme glycerol-3-phosphate acyltransferase esterifies an acyl-group to the sn-1 position of sn-glycerol 3-phosphate to form 1-acyl-sn-glycerol 3-phosphate (lysophosphatidic acid or LPA). Third, the enzyme 1-acyl-sn-glycerol-3-phosphate acyltransferase converts LPA into phosphatidic acid (PA or 1,2-diacyl-sn-glycerol 3-phosphate) by esterifying an acyl-group to the sn-2 position of the glycerol backbone. PA is then transferred to the inner mitochondrial membrane to continue cardiolipin synthesis. Fourth, magnesium-dependent phosphatidate cytidylyltransferase catalyzes the conversion of PA into CDP-diacylglycerol. Fifth, CDP-diacylglycerol--glycerol-3-phosphate 3-phosphatidyltransferase synthesizes phosphatidylglycerophosphate (PGP). Sixth, phosphatidylglycerophosphatase and protein-tyrosine phosphatase dephosphorylates PGP to form phosphatidylglycerol (PG). Last, cardiolipin synthase catalyzes the synthesis of cardiolipin by transferring a phosphatidyl group from a second CDP-diacylglycerol to PG. It requires a divalent metal cation cofactor.

References:
PMID 15057822, PMID 22673903, PMID 15489334, PMID 15632090